AGORA2 Coprobacillus sp 3 3 56FAA: Pyrimidine catabolism
Organism: Coprobacillus sp 3 3 56FAA
6 reactions and 4 genes.

reaction | equation | compartment | EC | gene rule | PMID
DCMP Deaminase | dCMP + H2O + H+ <=> dUMP + Ammonium | cytosol | 3.5.4.12 | HMPREF1021_RS08895 | -
Deoxycytidine Deaminase | Deoxycytidine + H2O + H+ => Deoxyuridine + Ammonium | cytosol | 3.5.4.5 | HMPREF1021_RS07665 | -
DUTP Diphosphatase | dUTP + H2O => dUMP + H+ + Diphosphate | cytosol | 3.6.1.-, 3.6.1.23, 3.6.1.9 | HMPREF1021_RS00435 | -
Cytidine Deaminase | Cytidine + H2O + H+ => Ammonium + Uridine | cytosol | 3.5.4.5 | HMPREF1021_RS07665 | -
Pyrimidine-Nucleoside Phosphorylase (Uracil) | phosphate + Uridine <=> alpha-D-Ribose 1-phosphate + uracil | cytosol | 2.4.2.2, 2.4.2.3 | HMPREF1021_RS07795 | -
pyrimidine nucleoside phosphorylase cytosine | cytosine + alpha-D-Ribose 1-phosphate <=> Cytidine + phosphate | cytosol | 2.4.2.2 | HMPREF1021_RS07795 | -

Genes: HMPREF1021_RS07665, HMPREF1021_RS08895, HMPREF1021_RS00435, HMPREF1021_RS07795